Pyruvate metabolism in Escherichia coli O104 H4 str Ec11 5604
Subsystem of AGORA2 Escherichia coli O104 H4 str Ec11 5604, a genome-scale metabolic model of Escherichia coli O104 H4 str Ec11 5604, version 2.01. It holds 35 reactions and 71 genes.

1. L-Citramalyl-CoA hydro-lyase
   (3S)-citramalyl-CoA(5-) <-> H2O + itaconyl-CoA(5-)  (cytosol)
   Genes: BAE70_RS14470

2. aldehyde dehydrogenase (aminoacetaldehyde, nad[c]), EC 1.2.1.3
   Aminoacetaldehyde + H2O + NAD+ <-> Glycine + 2 H+ + NADH  (cytosol)
   Genes: WP_000183978.1 or WP_000115944.1 or WP_000153502.1 or WP_001075711.1

3. (R)-Acetoin racemase
   (R)-Acetoin <-> (S)-Acetoin  (cytosol)
   Genes: BAE70_RS12345 or WP_000816280.1

4. 2-Oxogluterate synthase, EC 1.2.4.2, 1.8.1.4, 2.3.1.61
   CO2 + NADH + Succinyl-CoA -> 2-Oxoglutarate + CoA + NAD+  (cytosol)
   Genes: BAE70_RS22095 or BAE70_RS22100

5. alcohol dehydrogenase (glycerol), EC 1.1.1.1
   D-Glyceraldehyde + H+ + NADH <-> Glycerol + NAD+  (cytosol)
   Genes: (WP_000061766.1 or BAE70_RS20195 or BAE70_RS25815 or WP_001386983.1 or BAE70_RS17645 or BAE70_RS13610 or WP_000737352.1 or BAE70_RS15445 or BAE70_RS01125 or BAE70_RS27875) or WP_001058807.1

6. Alcohol Dehydrogenase (L-Lactaldehyde), EC 1.1.1.21, 1.1.1.6
   (S)-lactaldehyde + NAD+ -> H+ + methylglyoxal + NADH  (cytosol)
   Genes: WP_001058807.1

7. Lactoylglutathione Lyase, EC 4.4.1.5
   Reduced glutathione + methylglyoxal -> (R)-S-lactoylglutathionate(1-)  (cytosol)
   Genes: WP_001237796.1 or BAE70_RS02180

8. Hydroxyacylglutathione Hydrolase, EC 3.1.2.6
   H2O + (R)-S-lactoylglutathionate(1-) -> Reduced glutathione + H+ + D-lactate  (cytosol)
   Genes: BAE70_RS19510 or WP_001052751.1

9. D-Lactate dehydrogenase irreversible, EC 1.1.2.4, 1.1.2.5
   2 Ferricytochrome c + D-lactate -> 2 Ferrocytochrome C + 2 H+ + Pyruvate  (cytosol)
   Genes: BAE70_RS05435 or WP_000097390.1 or BAE70_RS00655

10. 2-aceto-2-hydroxybutanoate synthase, EC 2.2.1.6
   2-Oxobutanoate + H+ + Pyruvate -> (S)-2-Aceto-2-hydroxybutanoate + CO2  (cytosol)
   Genes: WP_000168480.1 or WP_001387298.1

11. 4-hydroxy-2-oxohexanoate pyruvate-lyase (propanal-forming)
   Propanal + Pyruvate <-> 4-Hydroxy-2-oxohexanoate  (cytosol)
   Genes: WP_001013499.1 or BAE70_RS20325

12. D-Lactate Dehydrogenase, EC 1.1.1.28
   D-lactate + NAD+ <-> H+ + NADH + Pyruvate  (cytosol)
   Genes: (BAE70_RS00655 or BAE70_RS05435 or WP_000097390.1) or (BAE70_RS00655 or WP_000097390.1 or BAE70_RS05435)

13. pyruvate formate lyase, EC 2.3.1.54
   CoA + Pyruvate -> Acetyl-CoA + Formate  (cytosol)
   Genes: (BAE70_RS22920 or BAE70_RS15860 or BAE70_RS11060) or (BAE70_RS22925 or BAE70_RS15865 or BAE70_RS23325)

14. acetaldehyde dehydrogenase (acetylating), EC 1.2.1.10
   Acetaldehyde + CoA + NAD+ <-> Acetyl-CoA + H+ + NADH  (cytosol)
   Genes: BAE70_RS25815 or BAE70_RS07105 or WP_000044314.1

15. Acetyl-CoA:carbon-dioxide ligase (ADP-forming), EC 6.4.1.2
   Acetyl-CoA + Carboxybiotin-carboxyl-carrier protein -> Holocarboxylase (biotin covalent bound to Lys residue of apoC) + Malonyl-CoA  (cytosol)
   Genes: BAE70_RS06335 and BAE70_RS19375

16. Pyruvate-flavodoxin oxidoreductase (EC 1.2.7.-), EC 1.2.7.1
   Acetyl-CoA + CO2 + Reduced ferredoxin <-> CoA + Oxidized ferredoxin + H+ + Pyruvate  (cytosol)
   Genes: BAE70_RS00640

17. pyruvate oxidase, EC 1.2.2.2
   H2O + Pyruvate + Ubiquinone-8 -> Acetate + CO2 + Ubiquinol-8  (cytosol)
   Genes: BAE70_RS23165

18. acetate kinase, EC 2.7.2.1
   Acetate + ATP <-> Acetyl phosphate + ADP  (cytosol)
   Genes: (BAE70_RS06235 or BAE70_RS11065 or WP_000095707.1) or BAE70_RS11065

19. acylphosphatase (2), EC 3.6.1.7
   Acetyl phosphate + H2O -> Acetate + H+ + phosphate  (cytosol)
   Genes: BAE70_RS23675

20. Pyrophosphate:acetate phosphotransferase
   Acetate + Diphosphate -> Acetyl phosphate + phosphate  (cytosol)
   Genes: WP_000855388.1 or BAE70_RS21165 or WP_000661649.1 or BAE70_RS20160

21. phosphotransacetylase, EC 2.3.1.8
   Acetyl-CoA + phosphate <-> Acetyl phosphate + CoA  (cytosol)
   Genes: BAE70_RS06240 or WP_000086722.1

22. pyruvate oxidase, EC 1.2.3.3
   H+ + O2 + phosphate + Pyruvate -> Acetyl phosphate + CO2 + Hydrogen peroxide  (cytosol)
   Genes: WP_000815352.1

23. Formate-hydrogen lyase, EC 1.2.1.2, 1.12.1.2
   Formate + H+ -> CO2 + Hydrogen  (cytosol)

24. D-lactate dehydrogenase, EC 1.1.2.4
   D-lactate + Ubiquinone-8 -> Pyruvate + Ubiquinol-8  (cytosol)
   Genes: WP_000097390.1 or BAE70_RS05435 or BAE70_RS00655

25. Lactaldehyde Dehydrogenase, EC 1.2.1.22
   H2O + (S)-lactaldehyde + NAD+ -> 2 H+ + L-lactate + NADH  (cytosol)
   Genes: BAE70_RS13605 or BAE70_RS00805

26. S lactate acetaldehyde lyase formate forming
   L-lactate -> Acetaldehyde + Formate  (cytosol)
   Genes: BAE70_RS18335

27. L-Lactate dehydrogenase, irreversible
   2 Ferricytochrome c + L-lactate -> 2 Ferrocytochrome C + 2 H+ + Pyruvate  (cytosol)
   Genes: BAE70_RS13715

28. L-Lactate dehydrogenase (ubiquinone), EC 1.1.2.3
   L-lactate + Ubiquinone-8 -> Pyruvate + Ubiquinol-8  (cytosol)
   Genes: BAE70_RS13715

29. L-Lactate dehydrogenase (menaquinone), EC 1.1.2.3
   L-lactate + Menaquinone 8 -> Menaquinol 8 + Pyruvate  (cytosol)
   Genes: BAE70_RS13715

30. Lactaldehyde reductase (glycolaldehyde)
   glycolaldehyde + H+ + NADH <-> 1,2-Ethanediol + NAD+  (cytosol)
   Genes: WP_000013588.1 or BAE70_RS08815

31. Malic Enzyme (NADP), EC 1.1.1.40
   L-malate + NADP+ -> CO2 + NADPH + Pyruvate  (cytosol)
   Genes: WP_000342642.1 or BAE70_RS07145

32. Dihydroxyacetone phosphotransferase, EC 2.7.1.121
   glycerone + Phosphoenolpyruvate -> Dihydroxyacetone phosphate + Pyruvate  (cytosol)
   Genes: BAE70_RS25595 or BAE70_RS25595 or BAE70_RS25595 or BAE70_RS25600 or BAE70_RS25595 or BAE70_RS25605

33. Methylglyoxal Synthase, EC 4.2.3.3
   Dihydroxyacetone phosphate -> methylglyoxal + phosphate  (cytosol)
   Genes: WP_001386685.1 or BAE70_RS23645

34. phosphoenolpyruvate carboxylase, EC 4.1.1.31
   CO2 + H2O + Phosphoenolpyruvate -> H+ + Oxaloacetate + phosphate  (cytosol)
   Genes: BAE70_RS15885 or WP_001005579.1

35. Pyrophosphate:oxaloacetate carboxy-lyase (transphosphorylating)
   Oxaloacetate + Diphosphate -> CO2 + Phosphoenolpyruvate + phosphate  (cytosol)
   Genes: WP_000122080.1 or BAE70_RS09480